A KEGG organism pathway
Organism: Clavibacter michiganensis subsp. insidiosus (Prokaryotes > Bacteria > Actinomycetota > Clavibacter)
Projected from a reference pathway through KEGG orthologs, so not all of it need apply to this organism.

## Reaction sequence 1 (genes listed for only part of it)
1) Acetyl-CoA <=> Malonyl-CoA. ATP + Acetyl-CoA + HCO3- <=> ADP + Orthophosphate + Malonyl-CoA (R00742, EC 6.4.1.2). Catalysed by acetyl-CoA/propionyl-CoA/long-chain acyl-CoA carboxylase, biotin carboxylase, biotin carboxyl carrier protein: VO01_03820.
2) Malonyl-CoA => Malonyl-[acyl-carrier protein]. Malonyl-CoA + Acyl-carrier protein <=> CoA + Malonyl-[acyl-carrier protein] (R01626, EC 2.3.1.39). Catalysed by [acyl-carrier-protein] S-malonyltransferase: VO01_07235.
3) From the substrate of step 1: Acetyl-CoA => Acetyl-[acyl-carrier protein]. Reaction R01624. No gene is listed for this step.
4) Acetyl-[acyl-carrier protein] + Malonyl-[acyl-carrier protein] => Acetoacetyl-[acp]. Acetyl-[acyl-carrier protein] + Malonyl-[acyl-carrier protein] <=> Acetoacetyl-[acp] + CO2 + Acyl-carrier protein (R04355, EC 2.3.1.179). Catalysed by 3-oxoacyl-[acyl-carrier-protein] synthase II: VO01_07220.
  Alternative to steps 3-4: Acetyl-CoA + Malonyl-[acyl-carrier protein] => Acetoacetyl-[acp]. Acetyl-CoA + Malonyl-[acyl-carrier protein] <=> Acetoacetyl-[acp] + CoA + CO2 (R10707, EC 2.3.1.180). Catalysed by 3-oxoacyl-[acyl-carrier-protein] synthase III: VO01_07230.

## Further reactions
  Acetoacetyl-[acp] <=> (3R)-3-Hydroxybutanoyl-[acyl-carrier protein]. (3R)-3-Hydroxybutanoyl-[acyl-carrier protein] + NADP+ <=> Acetoacetyl-[acp] + NADPH + H+ (R04533, EC 1.1.1.100). Catalysed by 3-oxoacyl-[acyl-carrier protein] reductase: VO01_02020, VO01_04640, VO01_08220.
  Butyryl-[acp] + Malonyl-[acyl-carrier protein] => 3-Oxohexanoyl-[acp]. Butyryl-[acp] + Malonyl-[acyl-carrier protein] <=> 3-Oxohexanoyl-[acp] + CO2 + Acyl-carrier protein (R04952, EC 2.3.1.179). Catalysed by 3-oxoacyl-[acyl-carrier-protein] synthase II: VO01_07220.
  3-Oxohexanoyl-[acp] <=> (3R)-3-Hydroxyhexanoyl-[acyl-carrier protein]. (3R)-3-Hydroxyhexanoyl-[acyl-carrier protein] + NADP+ <=> 3-Oxohexanoyl-[acp] + NADPH + H+ (R04953, EC 1.1.1.100). Catalysed by 3-oxoacyl-[acyl-carrier protein] reductase: VO01_02020, VO01_04640, VO01_08220.
  Hexanoyl-[acp] + Malonyl-[acyl-carrier protein] => 3-Oxooctanoyl-[acp]. Hexanoyl-[acp] + Malonyl-[acyl-carrier protein] <=> 3-Oxooctanoyl-[acp] + CO2 + Acyl-carrier protein (R04957, EC 2.3.1.179). Catalysed by 3-oxoacyl-[acyl-carrier-protein] synthase II: VO01_07220.
  3-Oxooctanoyl-[acp] <=> (3R)-3-Hydroxyoctanoyl-[acyl-carrier protein]. (3R)-3-Hydroxyoctanoyl-[acyl-carrier protein] + NADP+ <=> 3-Oxooctanoyl-[acp] + NADPH + H+ (R04536, EC 1.1.1.100). Catalysed by 3-oxoacyl-[acyl-carrier protein] reductase: VO01_02020, VO01_04640, VO01_08220.
  Octanoyl-[acp] + Malonyl-[acyl-carrier protein] => 3-Oxodecanoyl-[acp]. Octanoyl-[acp] + Malonyl-[acyl-carrier protein] <=> 3-Oxodecanoyl-[acp] + CO2 + Acyl-carrier protein (R04960, EC 2.3.1.179). Catalysed by 3-oxoacyl-[acyl-carrier-protein] synthase II: VO01_07220.
  3-Oxodecanoyl-[acp] <=> (3R)-3-Hydroxydecanoyl-[acyl-carrier protein]. (3R)-3-Hydroxydecanoyl-[acyl-carrier protein] + NADP+ <=> 3-Oxodecanoyl-[acp] + NADPH (R04534, EC 1.1.1.100). Catalysed by 3-oxoacyl-[acyl-carrier protein] reductase: VO01_02020, VO01_04640, VO01_08220.
  Decanoyl-[acp] + Malonyl-[acyl-carrier protein] => 3-Oxododecanoyl-[acp]. Decanoyl-[acp] + Malonyl-[acyl-carrier protein] <=> 3-Oxododecanoyl-[acp] + CO2 + Acyl-carrier protein (R04963, EC 2.3.1.179). Catalysed by 3-oxoacyl-[acyl-carrier-protein] synthase II: VO01_07220.
  3-Oxododecanoyl-[acp] <=> (3R)-3-Hydroxydodecanoyl-[acyl-carrier protein]. (3R)-3-Hydroxydodecanoyl-[acyl-carrier protein] + NADP+ <=> 3-Oxododecanoyl-[acp] + NADPH + H+ (R04964, EC 1.1.1.100). Catalysed by 3-oxoacyl-[acyl-carrier protein] reductase: VO01_02020, VO01_04640, VO01_08220.
  Dodecanoyl-[acyl-carrier protein] + Malonyl-[acyl-carrier protein] => 3-Oxotetradecanoyl-[acp]. Dodecanoyl-[acyl-carrier protein] + Malonyl-[acyl-carrier protein] <=> 3-Oxotetradecanoyl-[acp] + CO2 + Acyl-carrier protein (R04726, EC 2.3.1.179). Catalysed by 3-oxoacyl-[acyl-carrier-protein] synthase II: VO01_07220.
  3-Oxotetradecanoyl-[acp] <=> (3R)-3-Hydroxytetradecanoyl-[acyl-carrier protein]. (3R)-3-Hydroxytetradecanoyl-[acyl-carrier protein] + NADP+ <=> 3-Oxotetradecanoyl-[acp] + NADPH + H+ (R04566, EC 1.1.1.100). Catalysed by 3-oxoacyl-[acyl-carrier protein] reductase: VO01_02020, VO01_04640, VO01_08220.
  Tetradecanoyl-[acp] + Malonyl-[acyl-carrier protein] => 3-Oxohexadecanoyl-[acp]. Tetradecanoyl-[acp] + Malonyl-[acyl-carrier protein] <=> 3-Oxohexadecanoyl-[acp] + CO2 + Acyl-carrier protein (R04968, EC 2.3.1.179). Catalysed by 3-oxoacyl-[acyl-carrier-protein] synthase II: VO01_07220.
  3-Oxohexadecanoyl-[acp] <=> (3R)-3-Hydroxypalmitoyl-[acyl-carrier protein]. (3R)-3-Hydroxypalmitoyl-[acyl-carrier protein] + NADP+ <=> 3-Oxohexadecanoyl-[acp] + NADPH + H+ (R04543, EC 1.1.1.100). Catalysed by 3-oxoacyl-[acyl-carrier protein] reductase: VO01_02020, VO01_04640, VO01_08220.
  Hexadecanoic acid => Palmitoyl-CoA. ATP + Hexadecanoic acid + CoA <=> AMP + Palmitoyl-CoA + Diphosphate (R01280, EC 6.2.1.3). Catalysed by long-chain-fatty-acid---CoA ligase: VO01_06170, VO01_06190, VO01_08665, VO01_11245.
  Acyl-[acyl-carrier protein] + Malonyl-[acyl-carrier protein] => 3-Oxoacyl-[acyl-carrier protein]. Acyl-[acyl-carrier protein] + Malonyl-[acyl-carrier protein] <=> 3-Oxoacyl-[acyl-carrier protein] + CO2 + Acyl-carrier protein (R02768, EC 2.3.1.179). Catalysed by 3-oxoacyl-[acyl-carrier-protein] synthase II: VO01_07220.
  3-Oxoacyl-[acyl-carrier protein] <=> (3R)-3-Hydroxyacyl-[acyl-carrier protein]. (3R)-3-Hydroxyacyl-[acyl-carrier protein] + NADP+ <=> 3-Oxoacyl-[acyl-carrier protein] + NADPH + H+ (R02767, EC 1.1.1.100). Catalysed by 3-oxoacyl-[acyl-carrier protein] reductase: VO01_02020, VO01_04640, VO01_08220.
  Hexadecanoyl-[acp] + Malonyl-[acyl-carrier protein] => 3-Oxostearoyl-[acp]. Hexadecanoyl-[acp] + Malonyl-[acyl-carrier protein] <=> 3-Oxostearoyl-[acp] + Acyl-carrier protein + CO2 (R07762, EC 2.3.1.179). Catalysed by 3-oxoacyl-[acyl-carrier-protein] synthase II: VO01_07220.
  3-Oxostearoyl-[acp] <=> (3R)-3-Hydroxyoctadecanoyl-[acyl-carrier protein]. 3-Oxostearoyl-[acp] + NADPH + H+ <=> (3R)-3-Hydroxyoctadecanoyl-[acyl-carrier protein] + NADP+ (R07763, EC 1.1.1.100). Catalysed by 3-oxoacyl-[acyl-carrier protein] reductase: VO01_02020, VO01_04640, VO01_08220.
  Long-chain fatty acid => Long-chain acyl-CoA. ATP + Long-chain fatty acid + CoA <=> AMP + Diphosphate + Long-chain acyl-CoA (R00390, EC 6.2.1.3). Catalysed by long-chain-fatty-acid---CoA ligase: VO01_06170, VO01_06190, VO01_08665, VO01_11245.

## Other genes on the map
  VO01_07225: acyl carrier protein [K02078]

## Compounds on the reference map, across all species
Acetyl-CoA; Malonyl-CoA; Palmitoyl-CoA; Acyl-[acyl-carrier protein]; Acyl-carrier protein; Hexadecanoic acid; Malonate; Long-chain fatty acid; 3-Oxoacyl-[acyl-carrier protein]; trans-2,3-Dehydroacyl-[acyl-carrier protein]; (9Z)-Octadecenoic acid; Oleoyl-[acyl-carrier protein]; Malonyl-[acyl-carrier protein]; (3R)-3-Hydroxyacyl-[acyl-carrier protein]; Octadecanoic acid; Decanoic acid; Dodecanoic acid; Long-chain acyl-CoA; Acetyl-[acyl-carrier protein]; Octadecanoyl-[acyl-carrier protein]; cis-Dec-3-enoyl-[acp]; But-2-enoyl-[acyl-carrier protein]; (3R)-3-Hydroxybutanoyl-[acyl-carrier protein]; (3R)-3-Hydroxydecanoyl-[acyl-carrier protein]; (3R)-3-Hydroxyoctanoyl-[acyl-carrier protein]; (3R)-3-Hydroxypalmitoyl-[acyl-carrier protein]; (3R)-3-Hydroxytetradecanoyl-[acyl-carrier protein]; Dodecanoyl-[acyl-carrier protein]; Acetoacetyl-[acp]; Butyryl-[acp]; 3-Oxohexanoyl-[acp]; (3R)-3-Hydroxyhexanoyl-[acyl-carrier protein]; trans-Hex-2-enoyl-[acp]; Hexanoyl-[acp]; 3-Oxooctanoyl-[acp]; trans-Oct-2-enoyl-[acp]; Octanoyl-[acp]; 3-Oxodecanoyl-[acp]; trans-Dec-2-enoyl-[acp]; Decanoyl-[acp]; 3-Oxododecanoyl-[acp]; (3R)-3-Hydroxydodecanoyl-[acyl-carrier protein]; trans-Dodec-2-enoyl-[acp]; 3-Oxotetradecanoyl-[acp]; trans-Tetradec-2-enoyl-[acp]; Tetradecanoyl-[acp]; 3-Oxohexadecanoyl-[acp]; trans-Hexadec-2-enoyl-[acp]; Hexadecanoyl-[acp]; Octanoic acid; Tetradecanoic acid; (9Z)-Hexadecenoic acid; 3-Oxostearoyl-[acp]; (3R)-3-Hydroxyoctadecanoyl-[acyl-carrier protein]; (2E)-Octadecenoyl-[acp]; Hexadecenoyl-[acyl-carrier protein]; Long-chain acyl-[acyl-carrier protein]; n-7 Unsaturated acyl-[acyl-carrier protein]

This pathway is Fatty acid biosynthesis - Clavibacter michiganensis subsp. insidiosus.
KEGG pathway cmh00061
Class: Metabolism > Lipid metabolism

## Modules complete in this genome
  beta-Oxidation, acyl-CoA synthesis (M00086)

## Related pathways
  Citrate cycle (TCA cycle); Fatty acid elongation; Fatty acid degradation; beta-Alanine metabolism; Glycerolipid metabolism; Glycerophospholipid metabolism; Pyruvate metabolism; Lipoic acid metabolism
